AGORA2 Bacillus cereus HuA2 1: Pyrimidine synthesis
Organism: Bacillus cereus HuA2 1
21 reactions and 22 genes.

- 2 ATP + L-glutamine + H2O + Bicarbonate → 2 ADP + Carbamoyl phosphate + L-glutamate + 2 H+ + phosphate in the cytosol. Carbamoyl-Phosphate Synthase (Glutamine-Hydrolysing) (EC 6.3.5.5), encoded by 1053201.3.3494_1.peg or 1053201.3.3495_4.peg.
- L-aspartate + Carbamoyl phosphate → N-Carbamoyl-L-aspartate + H+ + phosphate in the cytosol. aspartate carbamoyltransferase (EC 2.1.3.2), encoded by 1053201.3.3497_5.peg.
- (S)-dihydroorotate + H2O ⇌ N-Carbamoyl-L-aspartate + H+ in the cytosol. Dihydroorotase (EC 3.5.2.3), encoded by 1053201.3.3496_6.peg.
- ATP + L-glutamine + H2O + UTP → ADP + CTP + L-glutamate + 2 H+ + phosphate in the cytosol. CTP Synthase (Glutamine) (EC 6.3.4.2), encoded by 1053201.3.4808_19.peg.
- Orotate + 5-Phospho-alpha-D-ribose 1-diphosphate → Orotidine 5-phosphate + Diphosphate in the cytosol. Orotidine-5-phosphate pyrophosphate phosphoribosyltransferase (EC 2.4.2.10), encoded by 1053201.3.3490_13.peg.
- H+ + Orotidine 5-phosphate → CO2 + UMP in the cytosol. Orotidine-5-Phosphate Decarboxylase (EC 4.1.1.23), encoded by 1053201.3.3491_14.peg.
- ATP + Uridine → ADP + H+ + UMP in the cytosol. Uridine Kinase (ATP:Uridine) (EC 2.7.1.213, 2.7.1.48), encoded by IG3_RS19695 or (WP_002138431.1 or WP_002137059.1 or IG3_RS12490 or IG3_RS02225 or WP_002137000.1 or IG3_RS12735).
- Cytidine + dCTP → CMP + dCDP + H+ in the cytosol. cytidine kinase (dCTP:Cytidine) (EC 2.7.1.48), encoded by IG3_RS19695.
- Cytidine + dUTP → CMP + dUDP + H+ in the cytosol. cytidine kinase (dUTP:Cytidine) (EC 2.7.1.48), encoded by IG3_RS19695.
- Cytidine + dATP → CMP + dADP + H+ in the cytosol. cytidine kinase (dATP:Cytidine) (EC 2.7.1.48), encoded by IG3_RS19695.
- Cytidine + dGTP → CMP + dGDP + H+ in the cytosol. cytidine kinase (dGTP:Cytidine) (EC 2.7.1.48), encoded by IG3_RS19695.
- Cytidine + dTTP → CMP + dTDP + H+ in the cytosol. cytidine kinase (dTTP:Cytidine) (EC 2.7.1.48), encoded by IG3_RS19695.
- GTP + Uridine → GDP + H+ + UMP in the cytosol. uridine kinase (GTP:Uridine) (EC 2.7.1.48), encoded by IG3_RS19695 or (IG3_RS12490 or WP_002138431.1 or WP_002137059.1 or IG3_RS12735 or WP_002137000.1 or IG3_RS02225).
- ITP(3-) + Uridine → H+ + IDP(3-) + UMP in the cytosol. uridine kinase (ITP:Uridine) (EC 2.7.1.48), encoded by IG3_RS19695 or (WP_002137059.1 or WP_002138431.1 or IG3_RS12490 or WP_002137000.1 or IG3_RS02225 or IG3_RS12735).
- Uridine + UTP → H+ + UDP + UMP in the cytosol. uridine kinase (UTP:Uridine) (EC 2.7.1.48), encoded by IG3_RS19695.
- dCTP + Uridine → dCDP + H+ + UMP in the cytosol. uridine kinase (dCTP:Uridine) (EC 2.7.1.48), encoded by IG3_RS19695.
- dUTP + Uridine → dUDP + H+ + UMP in the cytosol. uridine kinase (dUTP:Uridine) (EC 2.7.1.48), encoded by IG3_RS19695.
- dATP + Uridine → dADP + H+ + UMP in the cytosol. uridine kinase (dATP:Uridine) (EC 2.7.1.48), encoded by IG3_RS19695.
- dGTP + Uridine → dGDP + H+ + UMP in the cytosol. uridine kinase (dGTP:Uridine) (EC 2.7.1.48), encoded by IG3_RS19695.
- dTTP + Uridine → dTDP + H+ + UMP in the cytosol. uridine kinase (dTTP:Uridine) (EC 2.7.1.48), encoded by IG3_RS19695.
- alpha-D-Ribose 5-phosphate + uracil ⇌ H2O + Pseudouridine 5-phosphate in the cytosol. yUMP synthetase (EC 4.2.1.70), encoded by (IG3_RS16515 and (IG3_RS20470 or IG3_RS28180 or IG3_RS30120)) or (IG3_RS21265 and unknown gene and (WP_002064494.1 or IG3_RS04525) and unknown gene and IG3_RS16935 and unknown gene).

Genes: 1053201.3.3497_5.peg, 1053201.3.3494_1.peg, 1053201.3.3495_4.peg, 1053201.3.4808_19.peg, 1053201.3.3496_6.peg, 1053201.3.3491_14.peg, 1053201.3.3490_13.peg, IG3_RS19695, WP_002138431.1, WP_002137059.1, IG3_RS12490, IG3_RS02225, WP_002137000.1, IG3_RS12735, IG3_RS16515, IG3_RS20470, IG3_RS28180, IG3_RS30120, IG3_RS21265, WP_002064494.1, IG3_RS04525, IG3_RS16935